Pseudomonas_aeruginosa_T38079_SEED_model (liaochen1988/Source_code_for_Pseudomonas_Metabolomics_Paper): Geraniol degradation
Organism: Pseudomonas aeruginosa
4 reactions and 6 genes.
The model file names no subsystems; reactions are grouped by the subsystem or pathway that their identifiers have in BiGG, VMH, KEGG or MetaCyc, so a group may be only a fragment of its pathway.

reaction | equation | compartment | EC | gene rule | PMID
rxn07875 | H2O + NAD + Geranial ⇌ NADH + 2 H+ + Geranic acid | cytosol_0 | 1.2.1.-, 1.2.1.86 | fig|287.6628.peg.1906 | -
rxn07876 | H2O + NAD + (R)-(+)-Citronellal ⇌ NADH + 2 H+ + Citronellate | cytosol_0 | 1.2.1.- | fig|287.6628.peg.1906 | -
rxn07885 | H2O + NAD + (S)-(-)-Citronellal ⇌ NADH + 2 H+ + Citronellate | cytosol_0 | 1.2.1.- | fig|287.6628.peg.1906 | -
3-hydroxy-5-methylhex-4-enoyl-CoA:NAD+ oxidoreductase | NAD + 3-Hydroxy-5-methylhex-4-enoyl-CoA ⇌ NADH + H+ + 5-Methyl-3-oxo-4-hexenoyl-CoA | cytosol_0 | 1.1.1.35 | fig|287.6628.peg.3644 or fig|287.6628.peg.2659 or fig|287.6628.peg.2013 or fig|287.6628.peg.3757 or fig|287.6628.peg.6041 | -

Genes: fig|287.6628.peg.1906, fig|287.6628.peg.3644, fig|287.6628.peg.2659, fig|287.6628.peg.2013, fig|287.6628.peg.3757, fig|287.6628.peg.6041